Organism: Homo sapiens
Category: Metabolic

Description:
A triglyceride (TG, triacylglycerol, TAG, or triacylglyceride) is an ester derived from glycerol and three fatty acids. Triglycerides are the main constituents of body fat in humans and other animals, as well as vegetable fat. They are also present in the blood to enable the bidirectional transference of adipose fat and blood glucose from the liver, and are a major component of human skin oils. (Wikipedia) De novo biosynthesis of triglycerides is also known as the phosphatidic acid pathway, and it is mainly associated with the liver and adipose tissue. All membrane-localized enzymes are coloured dark green in the image. First, dihydroxyacetone phosphate (or glycerone phosphate) from glycolysis is used by the cytosolic enzyme glycerol-3-phosphate dehydrogenase [NAD(+)] to synthesize sn-glycerol 3-phosphate. Second, the mitochondrial outer membrane enzyme glycerol-3-phosphate acyltransferase esterifies an acyl-group to the sn-1 position of sn-glycerol 3-phosphate to form 1-acyl-sn-glycerol 3-phosphate (lysophosphatidic acid or LPA). The next three steps are localized to the endoplasmic reticulum membrane. The enzyme 1-acyl-sn-glycerol-3-phosphate acyltransferase converts LPA into phosphatidic acid (1,2-diacyl-sn-glycerol 3-phosphate) by esterifying an acyl-group to the sn-2 position of the glycerol backbone. Next, magnesium-dependent phosphatidate phosphatase catalyzes the conversion of phosphatidic acid into diacylglycerol. Last, the enzyme diacylglycerol O-acyltransferase synthesizes triacylglycerol from diacylglycerol and a fatty acyl-CoA.

Steps:
1. NADH + Dihydroxyacetone phosphate + Hydrogen Ion => NAD + Glycerol 3-phosphate; catalysed by Glycerol-3-phosphate dehydrogenase [NAD(+)], cytoplasmic (GPD1)
2. Meadoyl-CoA + Glycerol 3-phosphate => Coenzyme A + LPA(20:3(5Z,8Z,11Z)/0:0); catalysed by Glycerol-3-phosphate acyltransferase 1, mitochondrial (GPAM)
3. Eicosapentaenoyl-CoA + LPA(20:3(5Z,8Z,11Z)/0:0) => Coenzyme A + PA(20:3(5Z,8Z,11Z)/20:5(5Z,8Z,11Z,14Z,17Z)); catalysed by 1-acyl-sn-glycerol-3-phosphate acyltransferase alpha (AGPAT1)
4. Water + PA(20:3(5Z,8Z,11Z)/20:5(5Z,8Z,11Z,14Z,17Z)) => DG(20:3(5Z,8Z,11Z)/20:5(5Z,8Z,11Z,14Z,17Z)/0:0) + Phosphate; catalysed by Phosphatidate phosphatase LPIN1 (LPIN1)
5. Docosahexaenoyl-CoA + DG(20:3(5Z,8Z,11Z)/20:5(5Z,8Z,11Z,14Z,17Z)/0:0) => Coenzyme A + TG(20:3(5Z,8Z,11Z)/20:5(5Z,8Z,11Z,14Z,17Z)/22:6(4Z,7Z,10Z,13Z,16Z,19Z)); catalysed by Diacylglycerol O-acyltransferase 1 (DGAT1)

Linked pathways:
Glycolysis via Dihydroxyacetone phosphate

Proteins:
Glycerol-3-phosphate acyltransferase 1, mitochondrial (GPAM, Q9HCL2); Glycerol-3-phosphate dehydrogenase [NAD(+)], cytoplasmic (GPD1, P21695); 1-acyl-sn-glycerol-3-phosphate acyltransferase alpha (AGPAT1, Q99943); Diacylglycerol O-acyltransferase 1 (DGAT1, O75907); Phosphatidate phosphatase LPIN1 (LPIN1, Q14693)

Metabolites:
Coenzyme A; DG(20:3(5Z,8Z,11Z)/20:5(5Z,8Z,11Z,14Z,17Z)/0:0); Dihydroxyacetone phosphate; Docosahexaenoyl-CoA; Eicosapentaenoyl-CoA; Glycerol 3-phosphate; Hydrogen Ion; LPA(20:3(5Z,8Z,11Z)/0:0); Meadoyl-CoA; NAD; NADH; PA(20:3(5Z,8Z,11Z)/20:5(5Z,8Z,11Z,14Z,17Z)); Phosphate; TG(20:3(5Z,8Z,11Z)/20:5(5Z,8Z,11Z,14Z,17Z)/22:6(4Z,7Z,10Z,13Z,16Z,19Z)); Water

References:
PMID 18238778, PMID 21873652, PMID 16214399, PMID 8944226, PMID 24549054, PMID 7772607, PMID 14702039, PMID 17974005

Pathway: De Novo Triacylglycerol Biosynthesis TG(20:3(5Z,8Z,11Z)/20:5(5Z,8Z,11Z,14Z,17Z)/22:6(4Z,7Z,10Z,13Z,16Z,19Z)) (SMP0023368, PW024243)